One subsystem of AGORA 1.03 Lactobacillus salivarius salivarius UCC118, a genome-scale metabolic model of Lactobacillus salivarius salivarius UCC118: 5 reactions and 4 genes.

1. fumarate reductase
   Fumarate + Ubiquinol-8 -> Ubiquinone-8 + Succinate  (cytosol)

2. Fumarase, EC 4.2.1.2
   Fumarate + H2O <-> (S)-malate(2-)  (cytosol)
   Genes: 362948.14.peg.1402

3. malic enzyme (NAD), EC 1.1.1.38, 1.1.1.39
   (S)-malate(2-) + NAD+ -> CO2 + NADH + pyruvate  (cytosol)
   Genes: 362948.14.peg.1388

4. pyruvate carboxylase, EC 6.4.1.1
   ATP + Bicarbonate + pyruvate -> ADP + H+ + Oxaloacetate + phosphate  (cytosol)
   Genes: 362948.14.peg.738

5. phosphoenolpyruvate carboxykinase
   ATP + Oxaloacetate <-> ADP + CO2 + Phosphoenolpyruvate  (cytosol)
   Genes: 362948.14.peg.474

Genes: 362948.14.peg.1402, 362948.14.peg.1388, 362948.14.peg.738, 362948.14.peg.474

Subsystem: Citric acid cycle